NL_bin_26_pep (JianfengLiu1/Biohydrogen_GEMs_iMeta): Transport, Outer Membrane Porin
Organism: an organism or community that the file does not name
25 reactions and 5 genes.
The model file names no subsystems; reactions are grouped by the subsystem or pathway that their identifiers have in BiGG, VMH, KEGG or MetaCyc, so a group may be only a fragment of its pathway.

1. CO2 transport via diffusion (extracellular to periplasm) (CO2tex)
   CO2 [extracellular space] <=> CO2 [periplasm]
   Genes: none (spontaneous)

2. Decanoate transport via diffusion (extracellular to periplasm) (DCAtex)
   Decanoate (n-C10:0) [extracellular space] <=> Decanoate (n-C10:0) [periplasm]
   Genes: NL_bin_26_GM000512

3. H2O transport via diffusion (extracellular to periplasm) (H2Otex)
   H2O [extracellular space] <=> H2O [periplasm]
   Genes: none (spontaneous)

4. Hydrogen transport via diffusion (extracellular to periplasm) (H2tex)
   Hydrogen [extracellular space] <=> Hydrogen [periplasm]
   Genes: NL_bin_26_GM001731 and NL_bin_26_GM001732 and NL_bin_26_GM001733 and NL_bin_26_GM001734

5. Hexanoate transport via diffusion (extracellular to periplasm) (HXAtex)
   Hexanoate (n-C6:0) [extracellular space] <=> Hexanoate (n-C6:0) [periplasm]
   Genes: NL_bin_26_GM000512

6. Ammonia transport via diffusion (extracellular to periplasm) (NH4tex)
   Ammonium [extracellular space] <=> Ammonium [periplasm]
   Genes: none (spontaneous)

7. Oxygen transport via diffusion (extracellular to periplasm) (O2tex)
   O2 [extracellular space] <=> O2 [periplasm]
   Genes: none (spontaneous)

8. Octanoate transport via diffusion (extracellular to periplasm) (OCTAtex)
   Octanoate (n-C8:0) [extracellular space] <=> Octanoate (n-C8:0) [periplasm]
   Genes: NL_bin_26_GM000512

Boundary reactions, extracellular space, both ways: Arsenite; Cadmium; N,N'-diacetylchitobiose; Co2+; Iron (Fe3+); Fumarate; Glycine betaine; Indole; Myo-Inositol; Potassium; L-alanine-L-glutamate; Nickel; Nitrite; L-Prolinylglycine; Putrescine; Sulfate; Xanthine.

Genes: NL_bin_26_GM000512, NL_bin_26_GM001731, NL_bin_26_GM001732, NL_bin_26_GM001733, NL_bin_26_GM001734